Cysteine and methionine metabolism in Lacticaseibacillus casei DSM 20011 = JCM 1134 = ATCC 393
Subsystem of 219334.4 (emmamglass/ProbioticsAndWomensHealth), a genome-scale metabolic model of Lacticaseibacillus casei DSM 20011 = JCM 1134 = ATCC 393. It holds 23 reactions and 31 genes.
The model file names no subsystems; reactions are grouped by the subsystem or pathway that their identifiers have in BiGG, VMH, KEGG or MetaCyc, so a group may be only a fragment of its pathway.
The model names genes by KEGG entries, such as lrl:LC705_01234. These are probably homologs, not this organism's own genes.

1. L-Serine hydro-lyase (deaminating) (rxn00426_c), EC 4.3.1.17
   L-Serine <-> Dehydroalanine + H2O  (cytosol)
   Genes: lrl:LC705_01234 or lca:LSEI_1200

2. L-Cystine L-Cysteine-Lyase (Deaminating) (rxn01735_c), EC 4.4.1.1, 4.4.1.8
   L-Cystine + H2O <-> Thiocysteine + NH3 + Pyruvate  (cytosol)
   Genes: lpq:AF91_01920 or tta:Theth_1508 or lrh:LGG_00571 or lca:LSEI_0894

3. 3-Mercaptopyruvate:cyanide sulfurtransferase (rxn02229_c), EC 2.8.1.2
   Sulfite + Mercaptopyruvate <-> Pyruvate + H2S2O3  (cytosol)
   Genes: bri:FDF13_08965

4. Beta-cystathionase (rxn30634_c), EC 4.4.1.8
   (2R)-2-azaniumyl-4-{[(2R)-2-azaniumyl-2-carboxylatoethyl]sulfanyl}butanoate + H2O -> NH3 + Pyruvate + Homocysteine  (cytosol)
   Genes: lpq:AF91_01920 or tta:Theth_1508 or lrh:LGG_00571 or lca:LSEI_0894

5. 5-Methyltetrahydropteroyltriglutamate---Homocysteine S-Methyltransferase (rxn35284_c), EC 2.1.1.14
   5-Methyltetrahydropteroyltri-L-glutamate + Homocysteine -> Tetrahydropteroyltri-L-glutamate + L-Methionine  (cytosol)
   Genes: lro:LOCK900_0543 or lrl:LC705_00743

6. L-Methionine methanethiol-lyase (deaminating) (rxn30731_c), EC 4.4.1.11
   L-Methionine + H2O -> MTTL + NH3 + 2-Oxobutyrate  (cytosol)
   Genes: ppun:PP4_08180

7. 5-Methyltetrahydrofolate:L-homocysteine S-methyltransferase (rxn35345_c), EC 2.1.1.13
   Homocysteine + 5-Methyltetrahydrofolate <-> L-Methionine + Tetrahydrofolate  (cytosol)
   Genes: daa:AKL17_2636

8. 2-keto-4-methylthiobutyrate transamination (rxn32249_c), EC 2.6.1.5, 2.6.1.57
   4-methylthio 2-oxobutyrate + L-Glutamate <-> 2-Oxoglutarate + L-Methionine  (cytosol)
   Genes: lrh:LGG_02924 or mdv:C5Q96_00430

9. L-methionine:oxidized-thioredoxin S-oxidoreductase (rxn06077_c), EC 1.8.4.13, 1.8.4.14
   H2O + L-Methionine + trdox <-> L-Methionine S-oxide + trdrd  (cytosol)
   Genes: lro:LOCK900_1223

10. Methionine Adenosyltransferase (rxn28979_c), EC 2.5.1.6
   H2O + ATP + L-Methionine -> Phosphate + PPi + S-Adenosyl-L-methionine + H+  (cytosol)
   Genes: lrh:LGG_00842

11. DNA (cytosine-5-)-methyltransferase (rxn35283_c), EC 2.1.1.37
   DNA cytosine + S-Adenosyl-L-methionine <-> DNA 5-methylcytosine + S-Adenosyl-homocysteine + H+  (cytosol)
   Genes: ank:AnaeK_3948 or blau:DQQ01_14690 or plh:VT85_23895

12. S-Adenosyl-L-homocysteine homocysteinylribohydrolase (rxn00143_c), EC 3.2.2.9
   H2O + S-Adenosyl-homocysteine <-> S-Ribosylhomocysteine + Adenine  (cytosol)
   Genes: lrh:LGG_01299

13. 5'-methylthioadenosine nucleosidase (rxn30734_c), EC 3.2.2.16, 3.2.2.9
   5-Methylthioadenosine + H2O <-> 5-Methylthio-D-ribose + Adenine  (cytosol)
   Genes: lrh:LGG_01299

14. S-Methyl-5'-Thioadenosine:Phosphate S-Methyl-5-Thio-Alpha-D-Ribosyl-Transferase (rxn01022_c), EC 2.4.2.28
   methylthioribose-1-phosphate + Adenine -> Phosphate + 5-Methylthioadenosine  (cytosol)
   Genes: thep:DYI95_005460

15. Putrescine Aminopropyltransferase (rxn28988_c), EC 2.5.1.16
   S-Adenosylmethioninamine + Putrescine <-> Spermidine + H+ + 5-Methylthioadenosine  (cytosol)
   Genes: dat:HRM2_06250

16. S-Adenosylmethioninamine:Spermidine 3-Aminopropyltransferase (rxn34576_c), EC 2.5.1.16, 2.5.1.22
   Spermine + H+ + 5-Methylthioadenosine <-> Spermidine + S-Adenosylmethioninamine  (cytosol)
   Genes: dat:HRM2_06250

17. S-(5-deoxy-D-ribos-5-yl)-L-homocysteine homocysteine-lyase[(4S)-4,5-dihydroxypentan-2,3-dione-forming] (rxn14169_c), EC 4.4.1.21
   S-Ribosylhomocysteine -> N-(3-Oxododecanoyl)homoserine lactone + Homocysteine  (cytosol)
   Genes: lrh:LGG_00750

18. Homoserine O-Succinyltransferase (rxn33981_c), EC 2.3.1.46
   Succinyl-CoA + L-Homoserine -> O-Succinyl-L-homoserine + CoA  (cytosol)
   Genes: csci:HDCHBGLK_03308

19. Acetyl-CoA:L-homoserine O-acetyltransferase (rxn01303_c), EC 2.3.1.31
   Acetyl-CoA + L-Homoserine -> O-Acetyl-L-homoserine + CoA  (cytosol)
   Genes: csci:HDCHBGLK_03308

20. 3-Mercaptolactate:NAD+ oxidoreductase (rxn02228_c), EC 1.1.1.27
   3-Mercaptolactate + NAD <-> Mercaptopyruvate + NADH + H+  (cytosol)
   Genes: lca:LSEI_2549 or lca:LSEI_2607 or lca:LSEI_0634 or lrh:LGG_01324

21. Serine Acetyltransferase (rxn27109_c), EC 2.3.1.30
   Acetyl-CoA + L-Serine <-> O-Acetyl-L-serine + CoA  (cytosol)
   Genes: mpl:Mpal_1220 or lpq:AF91_01915

22. Cysteine Synthase (rxn32343_c), EC 2.5.1.47, 2.5.1.65
   H2S + O-Acetyl-L-serine -> Acetate + L-Cysteine  (cytosol)
   Genes: lrh:LGG_00568 or lhr:R0052_11200

23. L-Cysteine Hydrogen-Sulfide-Lyase (Deaminating; Pyruvate-Forming) (rxn33352_c), EC 4.1.99.1, 4.4.1.1, 4.4.1.28
   L-Cysteine + H2O -> H2S + NH3 + Pyruvate + H+  (cytosol)
   Genes: lpq:AF91_01920 or tta:Theth_1508 or lrh:LGG_00571 or lca:LSEI_0894

Genes: lrh:LGG_00750, ank:AnaeK_3948, blau:DQQ01_14690, plh:VT85_23895, lrl:LC705_01234, lca:LSEI_1200, lrh:LGG_01299, lpq:AF91_01920, tta:Theth_1508, lrh:LGG_00571, lca:LSEI_0894, ppun:PP4_08180, lro:LOCK900_0543, lrl:LC705_00743, dat:HRM2_06250, csci:HDCHBGLK_03308, lca:LSEI_2549, lca:LSEI_2607, lca:LSEI_0634, lrh:LGG_01324, daa:AKL17_2636, mpl:Mpal_1220, lpq:AF91_01915, lrh:LGG_02924, mdv:C5Q96_00430, lrh:LGG_00568, lhr:R0052_11200, thep:DYI95_005460, lro:LOCK900_1223, bri:FDF13_08965, lrh:LGG_00842